Propanoate metabolism in Olsenella sp. An188 (metagenomic species pangenome msp_1528)
Subsystem of Gut microbiome atlas model msp_1528, a genome-scale metabolic model of Olsenella sp. An188 (metagenomic species pangenome msp_1528). It holds 6 reactions.
The model file names no subsystems; reactions are grouped by the subsystem or pathway that their identifiers have in BiGG, VMH, KEGG or MetaCyc, so a group may be only a fragment of its pathway.

reaction | equation | compartment | EC | gene rule | PMID
rxn00741: 2-Hydroxybutyrate:NAD+ oxidoreductase | NADH + H+ + 2-Oxobutyrate -> NAD + 2-Hydroxybutyrate | cytosol | 1.1.1.27 | - | -
rxn01615: Propane-1,2-diol:NAD+ oxidoreductase | NADH + H+ + L-Lactaldehyde -> NAD + 1,2-Propanediol | cytosol | 1.1.1.77 | - | -
rxn02123: Lactoyl-CoA hydro-lyase | Lactoyl-CoA <-> H2O + Acrylyl-CoA | cytosol | 4.2.1.54 | - | -
rxn04794: Acetyl-CoA:formate C-acetyltransferase | CoA + 2-Oxobutyrate -> Formate + Propionyl-CoA | cytosol | 2.3.1.54 | - | -
rxn00670: acetyl-CoA:phosphate acetyltransferase | Phosphate + H+ + Propionyl-CoA <-> CoA + Propionyl phosphate | cytosol | 2.3.1.8 | - | -
rxn00985: ATP:acetate phosphotransferase | ADP + Propionyl phosphate -> ATP + H+ + Propionate | cytosol | 2.7.2.1, 2.7.2.15 | - | -